One subsystem of Mada106 (Talon-Jost/SynCom), a genome-scale metabolic model of an organism or community that the file does not name: 11 reactions and 6 genes.

1. (S)-malate:NAD+ oxidoreductase, EC 1.1.1.37
   NAD + L-Malate <=> H+ + NADH + Oxaloacetate  (cytosol)
   Genes: gnl_DSMZ_unitig_0_quiver_consensus_2414239_2415225

2. 2-phospho-D-glycerate hydro-lyase (phosphoenolpyruvate-forming), EC 4.2.1.11
   2-Phospho-D-glycerate <=> H2O + Phosphoenolpyruvate  (cytosol)
   Genes: gnl_DSMZ_unitig_0_quiver_consensus_2516862_2515591

3. phosphate:oxaloacetate carboxy-lyase (adding phosphate;phosphoenolpyruvate-forming), EC 4.1.1.31
   H2O + CO2 + Phosphoenolpyruvate => Phosphate + H+ + Oxaloacetate  (cytosol)

4. (S)-Malate:CoA ligase (ADP-forming), EC 6.2.1.9
   ATP + CoA + L-Malate => Phosphate + ADP + Malyl-CoA  (cytosol)
   Genes: gnl_DSMZ_unitig_0_quiver_consensus_2430488_2429346

5. (3S)-3-carboxy-3-hydroxypropanoyl-CoA glyoxylate-lyase (acetyl-CoA-forming), EC 4.1.3.24
   Malyl-CoA <=> Glyoxalate + Acetyl-CoA  (cytosol)
   Genes: gnl_DSMZ_unitig_0_quiver_consensus_687072_688127

6. L-erythro-3-Methylmalyl-CoA glyoxylate-lyase (propanoyl-CoA-forming), EC 4.1.3.24
   H+ + Glyoxalate + Propionyl-CoA <=> L-erythro-3-Methylmalyl-CoA  (cytosol)
   Genes: gnl_DSMZ_unitig_0_quiver_consensus_687072_688127

7. 2,3-bisphospho-D-glycerate 2-phosphohydrolase, EC 5.4.2.11, 3.1.3.13
   H2O + DPG => Phosphate + 2 H+ + 3-Phosphoglycerate  (cytosol)
   Genes: gnl_DSMZ_unitig_0_quiver_consensus_281732_282454

8. 2-Phospho-D-glycerate 2,3-phosphomutase, EC 5.4.2.11, 3.1.3.13
   2-Phospho-D-glycerate <=> 3-Phosphoglycerate  (cytosol)
   Genes: gnl_DSMZ_unitig_0_quiver_consensus_281732_282454

9. 3-Phospho-D-erythronate hydro-lyase, EC 4.2.1.11
   3-Phospho-D-erythronate <=> H2O + Phosphoenol-4-deoxy-3-tetrulosonate  (cytosol)
   Genes: gnl_DSMZ_unitig_0_quiver_consensus_2516862_2515591

10. 5,10-Methylenetetrahydrofolate:glycine hydroxymethyltransferase, EC 2.1.2.1
   H2O + Glycine + 5-10-Methylenetetrahydrofolate <=> L-Serine + Tetrahydrofolate  (cytosol)
   Genes: gnl_DSMZ_unitig_0_quiver_consensus_829694_830938

11. 5,10-methylenetetrahydromethanopterin:glycine hydroxymethyltransferase, EC 2.1.2.1
   L-Serine + H4MPT => H2O + Glycine + 5,10-Methylenetetrahydromethanopterin  (cytosol)
   Genes: gnl_DSMZ_unitig_0_quiver_consensus_829694_830938 Closed in the default model.

Genes: gnl_DSMZ_unitig_0_quiver_consensus_2414239_2415225, gnl_DSMZ_unitig_0_quiver_consensus_687072_688127, gnl_DSMZ_unitig_0_quiver_consensus_2516862_2515591, gnl_DSMZ_unitig_0_quiver_consensus_829694_830938, gnl_DSMZ_unitig_0_quiver_consensus_2430488_2429346, gnl_DSMZ_unitig_0_quiver_consensus_281732_282454

Subsystem: formaldehyde assimilation I (serine pathway)